AGORA2 Salmonella enterica subsp enterica serovar Agona str 38 O 03: Cholesterol metabolism
Organism: Salmonella enterica subsp enterica serovar Agona str 38 O 03
5 reactions and 6 genes.

- Dimethylallyl diphosphate + Isopentenyl diphosphate => Geranyl diphosphate + Diphosphate in the cytosol. Dimethylallyltranstransferase (EC 2.5.1.1), encoded by unknown genes and (SA38_RS19280 or WP_000348074.1) and (WP_001047354.1 or SA38_RS12455). Rhea 22411; KEGG R01658; MetaNetX MNXR97512.
- Geranyl diphosphate + Isopentenyl diphosphate => Farnesyl diphosphate + Diphosphate in the cytosol. Geranyltranstransferase (EC 2.5.1.10), encoded by unknown genes and (WP_000348074.1 or SA38_RS19280) and (WP_001047354.1 or SA38_RS12455)) or (SA38_RS19280 or WP_000348074.1). Rhea 19364; KEGG R02003; MetaNetX MNXR99634.
- Farnesyl diphosphate + Isopentenyl diphosphate => 2-trans,6-trans,10-trans-geranylgeranyl diphosphate(3-) + Diphosphate in the cytosol. Farnesyltranstransferase (EC 2.5.1.29), encoded by WP_001047354.1 or SA38_RS12455. MetaNetX MNXR55435.
- Farnesyl diphosphate + Isopentenyl diphosphate => Diphosphate + trans,trans,cis-Geranylgeranyl diphosphate in the cytosol. Farnesyltranstransferase (Trans, Trans, Cis-Geranylgeranyl Diphosphate-Generating) (EC 2.5.1.-), encoded by SA38_RS27535. MetaNetX MNXR99666.
- H+ + NADH + O2 + squalene => (S)-2,3-epoxysqualene + H2O + NAD+ in the cytosol. Squalene epoxidase (nad[c]), encoded by WP_031604615.1. MetaNetX MNXR4898.

Genes: SA38_RS19280, WP_000348074.1, WP_001047354.1, SA38_RS12455, SA38_RS27535, WP_031604615.1